SRR9205927.asm1 (Gibbons-Lab/2021_microbiome_course_data): Propanoate metabolism
Organism: an organism or community that the file does not name
4 reactions and 4 genes.
The model file names no subsystems; reactions are grouped by the subsystem or pathway that their identifiers have in BiGG, VMH, KEGG or MetaCyc, so a group may be only a fragment of its pathway.

1. Acetyl-CoA synthase (propionate) (ACS2), EC 6.2.1.17
   ATP + CoA + Propionate (n-C3:0) -> AMP + Propanoyl-CoA + Diphosphate  (cytosol)
   Genes: k141_19_76
   MetaNetX MNXR95222

2. PACPT_1
   CoA + Propionyladenylate <-> AMP + Propanoyl-CoA  (cytosol)
   Genes: k141_19_76

3. Propionyl-CoA carboxylase (PPCOAC), EC 6.4.1.3
   ATP + Bicarbonate + Propanoyl-CoA -> ADP + H+ + (S)-Methylmalonyl-CoA + Phosphate  (cytosol)
   Genes: k141_20_60 or k141_84_25 or k141_91_27
   Rhea 23720, 23721; KEGG R01859; MetaNetX MNXR103100

4. APAT_1
   ATP + Propionate (n-C3:0) <-> Propionyladenylate + Diphosphate  (cytosol)
   Genes: k141_19_76

Genes: k141_19_76, k141_20_60, k141_84_25, k141_91_27